A KEGG organism pathway
Organism: Porphyrobacter sp. YT40 (Prokaryotes > Bacteria > Alphaproteobacteria > Porphyrobacter)
The steps and any description are KEGG's general ones. This genome's genes are matched to them by orthology.

Reactions
- di-trans,poly-cis-Undecaprenyl diphosphate => di-trans,poly-cis-Undecaprenyl phosphate. di-trans,poly-cis-Undecaprenyl diphosphate + H2O <=> di-trans,poly-cis-Undecaprenyl phosphate + Orthophosphate (R05627, EC 3.6.1.27). Catalysed by undecaprenyl-diphosphatase: E2E27_01920.

The pathway described above: Teichoic acid biosynthesis - Porphyrobacter sp. YT40
KEGG pathway pot00552
Class: Metabolism > Glycan biosynthesis and metabolism

Teichoic acids (TAs) are a class of cell surface glycopolymers found in the cell wall of Gram-positive bacteria. They are anionic polymers consisting of glycerol phosphate (GroP) or ribitol phosphate (RboP) repeat units linked by phosphodiester bonds. There are two types of teichoic acids: wall teichoic acid (WTA), which is attached to peptidoglycan by a disaccharide linkage unit, and lipoteichoic acid (LTA), which is attached to the plasma membrane by the Glc-DAG anchor. The repat units of both WTA and LTA may further be modified by glycosyl residues and/or D-alanine esters, generating structural variations.
